phaeogem Ectocarpus sp2 MALE: spermine and spermidine degradation II
Organism: Ectocarpus
5 reactions and 2 genes.

- H2O + spermidine + dioxygen => propane-1,3-diamine + 4-aminobutanal + hydrogen peroxide in the cytosol. Spermidine:(acceptor) oxidoreductase, encoded by (Ecto_sp2_M_contig11117_886_1) or (Ecto_sp2_M_contig814_15129_1).
- 4-aminobutanal <=> 1-pyrroline + H2O in the cytosol. rxn05118, no gene assigned.
- dioxygen + H2O + spermine => N-(3-aminopropyl)-4-aminobutanal + propane-1,3-diamine + hydrogen peroxide in the cytosol. RXN-6421, encoded by (Ecto_sp2_M_contig11117_886_1) or (Ecto_sp2_M_contig814_15129_1).
- N-(3-aminopropyl)-4-aminobutanal => 1-(3-aminopropyl)-pyrrolinium + H2O in the cytosol. RXN-6424, no gene assigned.
- 1-(3-aminopropyl)-pyrrolinium => H+ + 1,5-diazabicyclononane in the cytosol. RXN-6425, no gene assigned.